One subsystem of Path2Models BMID000000140635, a genome-scale metabolic model of Clostridium perfringens (strain 13 / Type A): 32 reactions and 23 genes.
The model assigns no subsystems; reactions are grouped by the KEGG pathway of their KEGG reaction, so a group may be only a fragment of its pathway. Arrows are two-way because the pipeline did not curate directions.

reaction | equation | compartment | EC | gene rule | PMID
L-Glutamate:ammonia ligase (ADP-forming) | H(+) + L-glutamine zwitterion + ADP + phosphate <-> NH4(+) + ATP + L-glutamate | intracellular | 6.3.1.2 | CPE2569 or CPE0591 or CPE1995 | -
L-Glutamate:NADP+ oxidoreductase (deaminating) | H2O + NADP(+) + L-glutamate <-> H(+) + NH4(+) + 2-oxoglutarate + NADPH | intracellular | 1.4.1.13, 1.4.1.2, 1.4.1.3, 1.4.1.4 | CPE1518 or CPE1254 or CPE1670 or CPE2461 | -
N2-Acetyl-L-ornithine:2-oxoglutarate aminotransferase | 2-oxoglutarate + N(2)-acetyl-L-ornithine zwitterion <-> 2-acetamido-5-oxopentanoate + L-glutamate | intracellular | 2.6.1.11 | CPE1907 | -
L-Glutamine amidohydrolase | H2O + L-glutamine zwitterion <-> NH4(+) + L-glutamate | intracellular | 1.4.1.13, 1.4.7.1, 3.5.1.2, 3.5.1.38, 4.3.3.6, 6.3.5.4, 6.3.5.5 | CPE0591 or CPE1995 or CPE2569 | -
L-erythro-4-hydroxyglutamate:2-oxoglutarate aminotransferase | 2-oxoglutarate + 4-hydroxy-L-glutamate(1-) <-> L-glutamate + D-4-hydroxy-2-oxoglutarate | intracellular | 2.6.1.1, 2.6.1.23 | CPE1670 | -
D-4-Hydroxy-2-oxoglutarate glyoxylate-lyase | pyruvate + glyoxylate <-> D-4-hydroxy-2-oxoglutarate | intracellular | 4.1.1.3, 4.1.2.14, 4.1.3.16 | CPE0150 | -
D-Aspartate:2-oxoglutarate aminotransferase | 4-hydroxy-L-glutamate(1-) + oxaloacetate <-> D-4-hydroxy-2-oxoglutarate + D-aspartate(1-) | intracellular | 2.6.1.21 | CPE1670 | -
ATP:L-glutamate 5-phosphotransferase | ATP + L-glutamate <-> L-gamma-glutamyl phosphate(2-) + ADP | intracellular | 2.7.2.11 | CPE2579 | -
L-glutamate-5-semialdehyde:NADP+ 5-oxidoreductase (phosphorylating) | H(+) + L-gamma-glutamyl phosphate(2-) + NADPH <-> L-glutamic 5-semialdehyde zwitterion + NADP(+) + phosphate | intracellular | 1.2.1.41 | CPE2578 | -
L-Proline:NADP+ 5-oxidoreductase | 2 H(+) + (S)-1-pyrroline-5-carboxylate + NADPH <-> L-proline + NADP(+) | intracellular | 1.5.1.2 | CPE2633 | -
trans-4-Hydroxy-L-proline:NADP+ 5-oxidoreductase | H(+) + H(+) + NADPH + 1-pyrroline-3-hydroxy-5-carboxylate <-> NADP(+) + trans-4-hydroxy-L-proline zwitterion | intracellular | 1.5.1.12, 1.5.1.2 | CPE2633 | -
trans-4-Hydroxy-L-proline:NAD+ 5-oxidoreductase | H(+) + H(+) + NADH(2-) + 1-pyrroline-3-hydroxy-5-carboxylate <-> NAD(+) + trans-4-hydroxy-L-proline zwitterion | intracellular | 1.5.1.12, 1.5.1.2 | CPE2633 | -
trans-4-Hydroxy-L-proline:(acceptor) oxidoreductase | H(+) + FADH2 + 1-pyrroline-3-hydroxy-5-carboxylate <-> trans-4-hydroxy-L-proline zwitterion + FAD | intracellular | 1.5.-.-, 1.5.1.12, 1.5.99.8 | CPE2633 | -
L-Proline:NAD+ 5-oxidoreductase | H(+) + H(+) + NADH(2-) + (S)-1-pyrroline-5-carboxylate <-> L-proline + NAD(+) | intracellular | 1.5.1.2, 1.5.99.8 | CPE2633 | -
4-aminobutanal:NAD+ 1-oxidoreductase | H2O + 4-ammoniobutanal + NAD(+) <-> 2 H(+) + NADH(2-) + 4-aminobutanoate | intracellular | 1.2.1.-, 1.2.1.19, 1.2.1.3 | CPE2310 | -
4-Aminobutyraldehyde:NAD+ oxidoreductase | H2O + 4-ammoniobutanal + NADP(+) <-> 2 H(+) + 4-aminobutanoate + NADPH | intracellular | 1.2.1.3 | CPE2310 | -
N4-Acetylaminobutanal:NAD+ oxidoreductase | 2 H(+) + NADH(2-) + 4-acetamidobutanoate <-> 4-acetamidobutanal + H2O + NAD(+) | intracellular | 1.2.1.3 | CPE2310 | -
L-glutamate:NAD+ oxidoreductase (deaminating) | H2O + NAD(+) + L-glutamate <-> H(+) + NADH(2-) + NH4(+) + 2-oxoglutarate | intracellular | 1.4.1.2, 1.4.1.3, 1.4.1.4 | CPE1518 or CPE1254 or CPE1670 or CPE2461 | -
ATP:carbamate phosphotransferase | 2 H(+) + carbamoyl phosphate(2-) + ADP <-> CO(2) + NH4(+) + ATP | intracellular | 2.7.2.2 | CPE0171 | -
S-adenosyl-L-methionine carboxy-lyase [(5-deoxy-5-adenosyl)(3-aminopropyl)methylsulfonium-forming] | H(+) + S-adenosyl-L-methionine <-> CO(2) + S-adenosylmethioninaminium | intracellular | 4.1.1.50 | CPE0548 | -
S-adenosylmethioninamine:putrescine 3-aminopropyltransferase | H(+) + spermidine(3+) + 5'-S-methyl-5'-thioadenosine <-> putrescine + S-adenosylmethioninaminium | intracellular | 2.5.1.16 | CPE0550 | -
S-adenosylmethioninamine:spermidine 3-aminopropyltransferase | H(+) + 5'-S-methyl-5'-thioadenosine + spermine(4+) <-> spermidine(3+) + S-adenosylmethioninaminium | intracellular | 2.5.1.16, 2.5.1.22 | CPE0550 | -
Agmatine amidinohydrolase | H2O + agmatinium(2+) <-> urea + putrescine | intracellular | 3.5.3.11 | CPE0551 | -
Carbon-dioxide:ammonia ligase (ADP-forming,carbamate-phosphorylating) | 3 H(+) + carbamoyl phosphate(2-) + 2 ADP + phosphate <-> CO(2) + NH4(+) + H2O + 2 ATP | intracellular | 6.3.4.16 | CPE0171 | -
L-Arginine iminohydrolase | H2O + L-argininium(1+) <-> NH4(+) + L-citrulline zwitterion | intracellular | 3.5.3.15, 3.5.3.6 | CPE0168 | -
L-Citrulline:L-aspartate ligase (AMP-forming) | H(+) + diphosphate(3-) + AMP + (N(omega)-L-arginino)succinate(1-) <-> L-citrulline zwitterion + ATP + L-aspartate(1-) | intracellular | 6.3.4.5 | CPE0691 | -
Carbamoyl-phosphate:L-ornithine carbamoyltransferase | H(+) + L-citrulline zwitterion + phosphate <-> L-ornithinium(1+) + carbamoyl phosphate(2-) | intracellular | 2.1.3.3 | CPE0169 | -
L-Arginine,NADPH:oxygen oxidoreductase (nitric-oxide-forming) | 4 H2O + 2 L-citrulline zwitterion + 2 nitric oxide + 3 NADP(+) <-> H(+) + 4 dioxygen + 3 NADPH + 2 L-argininium(1+) | intracellular | 1.14.13.165, 1.14.13.39 | CPE0168 | -
2-(Nomega-L-arginino)succinate arginine-lyase (fumarate-forming) | L-argininium(1+) + fumarate(2-) <-> (N(omega)-L-arginino)succinate(1-) | intracellular | 4.3.2.1 | CPE0690 | -
Creatinine iminohydrolase | H(+) + creatinine + H2O <-> NH4(+) + N-methylhydantoin | intracellular | 3.5.4.1, 3.5.4.21 | CPE0756 | -
L-proline:(acceptor) oxidoreductase | H(+) + AH2 + (S)-1-pyrroline-5-carboxylate <-> L-proline + an oxidized electron acceptor | intracellular | 1.5.99.8 | CPE2633 | -
Creatinine amidohydrolase | creatinine + H2O <-> creatine zwitterion | intracellular | 3.5.2.10 | CPE0757 | -

Subsystem: Arginine and proline metabolism